ROS detoxification in Acinetobacter baumannii AB0057
Subsystem of AGORA 1.03 Acinetobacter baumannii AB0057, a genome-scale metabolic model of Acinetobacter baumannii AB0057. It holds 3 reactions and 8 genes.

1. Superoxide Dismutase (SPODM), EC 1.15.1.1
   2 H+ + 2 superoxide => Hydrogen peroxide + O2  (cytosol)
   Genes: g.1744.peg.1199 or g.1744.peg.2073

2. hydrogen peroxide reductase (thioredoxin) (THIORDXi), EC 1.11.1.15, 1.11.1.16
   Hydrogen peroxide + Reduced thioredoxin => 2 H2O + Oxidized thioredoxin  (cytosol)
   Genes: g.1744.peg.3454 or g.1744.peg.2856

3. Hydrogen-Peroxide:Hydrogen-Peroxide Oxidoreductase Ec:1.11.1.6 (r0010)
   2 Hydrogen peroxide => 2 H2O + O2  (cytosol)
   Genes: (g.1744.peg.1824 or g.1744.peg.275 or g.1744.peg.709 or g.1744.peg.3177) or (g.1744.peg.275 or g.1744.peg.709 or g.1744.peg.3177 or g.1744.peg.1824)

Genes: g.1744.peg.1199, g.1744.peg.2073, g.1744.peg.3454, g.1744.peg.2856, g.1744.peg.1824, g.1744.peg.275, g.1744.peg.709, g.1744.peg.3177